One subsystem of KBase model GCF_000015045.1, a genome-scale metabolic model of Pelobacter propionicus DSM 2379: 6 reactions and 7 genes.
The model file names no subsystems; reactions are grouped by the subsystem or pathway that their identifiers have in BiGG, VMH, KEGG or MetaCyc, so a group may be only a fragment of its pathway.

- Glucose-1-phosphate + TTP <=> PPi + dTDPglucose in the cytosol. dTTP:alpha-D-glucose-1-phosphate thymidylyltransferase (EC 2.7.7.24), encoded by PPRO_RS12585. KEGG R02328.
- dTDPglucose => H2O + dTDP-4-oxo-6-deoxy-D-glucose in the cytosol. dTDPglucose 4,6-hydro-lyase (EC 4.2.1.46), encoded by PPRO_RS10415. KEGG R06513.
- dTDP-4-oxo-6-deoxy-D-glucose <=> dTDP-4-oxo-L-rhamnose in the cytosol. dTDP-4-dehydro-6-deoxy-D-glucose 3,5-epimerase (EC 5.1.3.13), encoded by PPRO_RS16670 and PPRO_RS10510. KEGG R06514.
- NADP + dTDP-rhamnose <=> NADPH + H+ + dTDP-4-oxo-L-rhamnose in the cytosol. dTDP-6-deoxy-L-mannose:NADP+ 4-oxidoreductase (EC 1.1.1.133), encoded by PPRO_RS10410. KEGG R02777.
- H2O + Inositol 3-phosphate => Phosphate + L-Inositol in the cytosol. 1D-myo-Inositol 3-phosphate phosphohydrolase (EC 3.1.3.25), encoded by PPRO_RS00085. KEGG R01187.
- ATP + D-Glucose <=> ADP + H+ + D-glucose-6-phosphate in the cytosol. ATP:D-glucose 6-phosphotransferase (EC 2.7.1.1, 2.7.1.2), encoded by PPRO_RS03165. KEGG R00299.

Subsystem: Streptomycin biosynthesis